Glycerophospholipid metabolism in Actinobacillus pleuropneumoniae serovar 13 str N273 (part 1 of 2)
Subsystem of AGORA2 Actinobacillus pleuropneumoniae serovar 13 str N273, a genome-scale metabolic model of Actinobacillus pleuropneumoniae serovar 13 str N273, version 2.01. It holds 140 reactions and 42 genes.

1. Alkyl Acylglycerol Phosphoethanolamine Transferase (AGLPET)
   1-alkyl 2-acylglycerol + CDP-ethanolamine(1-) + H+ => 1-alkyl 2-acylglycerol 3-phosphoethanolamine + CMP + H2O  (cytosol)
   Genes: APPSER13_RS00125 or WP_005614246.1

2. 14-methyl-hexa-decanoyl-ACP[acyl-carrier-protein] transferase (AIHPDCOATA), EC 2.3.1.180
   14-methyl-hexa-decanoyl-ACP + CoA <=> acyl carrier protein + fa12coa,Anteiso-C17:0 CoA Anteisoheptadecanoyl-CoA  (cytosol)
   Genes: WP_005606093.1 or APPSER13_RS10510
   MetaNetX MNXR53361

3. 2-methylbutanoyl-CoA[acyl-carrier-protein] transferase (2MBCOATA), EC 2.3.1.180
   2-methylbutanoyl-CoA(4-) + acyl carrier protein <=> 2-methylbutanoyl-ACP,2-methylbutyryl-ACP + CoA  (cytosol)
   Genes: WP_005606093.1 or APPSER13_RS10510
   MetaNetX MNXR53357

4. 12-methyl-tetra-decanoyl-ACP[acyl-carrier-protein] transferase (AIPDCOATA), EC 2.3.1.180
   12-methyl-tetra-decanoyl-ACP + CoA <=> acyl carrier protein + fa4coa,Anteiso-C15:0 CoA Anteisopentadecanoyl-CoA  (cytosol)
   Genes: APPSER13_RS10510 or WP_005606093.1
   MetaNetX MNXR53360

5. 2-methylpropionyl-CoA[acyl-carrier-protein] transferase (IBCOATA), EC 2.3.1.180
   acyl carrier protein + isobutyryl-CoA(4-) <=> 2-methylpropionyl-ACP,isobutyryl-ACP + CoA  (cytosol)
   Genes: APPSER13_RS10510 or WP_005606093.1
   MetaNetX MNXR53359

6. 14-methyl-pentadecanoyl-ACP[acyl-carrier-protein] transferase (IHDCOATA), EC 2.3.1.180
   14-methyl-pentadecanoyl-ACP + CoA <=> acyl carrier protein + fa6coa,Iso-C16:0 CoA Isohexadecanoyl-CoA  (cytosol)
   Genes: APPSER13_RS10510 or WP_005606093.1
   MetaNetX MNXR53365

7. 15-methyl-hexa-decanoyl-ACP[acyl-carrier-protein] transferase (IHPDCOATA), EC 2.3.1.180
   15-methyl-hexa-decanoyl-ACP + CoA <=> acyl carrier protein + fa11coa, Iso-C17:0 CoA Isoheptadecanoyl-CoA  (cytosol)
   Genes: APPSER13_RS10510 or WP_005606093.1
   MetaNetX MNXR53363

8. 13-methyl-tetra-decanoyl-ACP[acyl-carrier-protein] transferase (IPDCOATA), EC 2.3.1.180
   13-methyl-tetra-decanoyl-ACP + CoA <=> acyl carrier protein + fa3coa,Iso-C15:0 CoA Isopentadecanoyl-CoA  (cytosol)
   Genes: WP_005606093.1 or APPSER13_RS10510
   MetaNetX MNXR53362

9. 12-methyl-tridecanoyl-ACP[acyl-carrier-protein] transferase (ITDCOATA), EC 2.3.1.180
   12-methyl-tridecanoyl-ACP + CoA <=> acyl carrier protein + fa1coa,Iso-C14:0 CoA Isotetradecanoyl-CoA  (cytosol)
   Genes: WP_005606093.1 or APPSER13_RS10510
   MetaNetX MNXR53364

10. 3-methylbutanoyl-CoA[acyl-carrier-protein] transferase (IVCOATA), EC 2.3.1.180
   acyl carrier protein + Isovaleryl-CoA <=> 3-methylbutanoyl-ACP,isovaleryl-ACP + CoA  (cytosol)
   Genes: APPSER13_RS10510 or WP_005606093.1
   MetaNetX MNXR53358

11. hexadecanoyl-ACP[acyl-carrier-protein] transferase (PMTCOATA), EC 2.3.1.180
   CoA + Palmitoyl-ACP (n-C16:0ACP) <=> acyl carrier protein + Palmitoyl-CoA (n-C16:0CoA)  (cytosol)
   Genes: WP_005606093.1 or APPSER13_RS10510
   MetaNetX MNXR78083

12. stearyl-ACP[acyl-carrier-protein] transferase (STCOATA), EC 2.3.1.180
   CoA + Octadecanoyl-ACP (n-C18:0ACP) <=> acyl carrier protein + Stearoyl-CoA (n-C18:0CoA)  (cytosol)
   Genes: APPSER13_RS10510 or WP_005606093.1
   MetaNetX MNXR53368

13. tetradecanoyl-ACP[acyl-carrier-protein] transferase (TDCOATA), EC 2.3.1.180
   CoA + Myristoyl-ACP (n-C14:0ACP) <=> acyl carrier protein + Tetradecanoyl-CoA (n-C14:0CoA)  (cytosol)
   Genes: APPSER13_RS10510 or WP_005606093.1
   MetaNetX MNXR53366

14. myristoyl-1-acylglycerol-3-phosphate O-acyltransferase (ACOAAGPAT140), EC 2.3.1.51
   1-tetradecanoyl-sn-glycerol 3-phosphate + Tetradecanoyl-CoA (n-C14:0CoA) => CoA + 1,2-ditetradecanoyl-sn-glycerol 3-phosphate  (cytosol)
   Genes: APPSER13_RS07790 or WP_005608765.1
   MetaNetX MNXR94333

15. CDP-diacylglycerol synthetase (n-C14:0) (DASYN140), EC 2.7.7.41
   CTP + H+ + 1,2-ditetradecanoyl-sn-glycerol 3-phosphate => CDP-1,2-ditetradecanoylglycerol + Diphosphate  (cytosol)
   Genes: DRF63_RS02210 or APPSER13_RS02140
   MetaNetX MNXR82152

16. Phosphatidylglycerol synthase (n-C14:0) (PGSA140), EC 2.7.8.5
   CDP-1,2-ditetradecanoylglycerol + Glycerol 3-phosphate => CMP + H+ + Phosphatidylglycerophosphate (ditetradecanoyl, n-C14:0)  (cytosol)
   Genes: APPSER13_RS01435 or WP_005619923.1
   MetaNetX MNXR69693

17. phosphatidylglycerol phosphate phosphatase (n-C14:0) (PGPP140), EC 3.1.3.27
   H2O + Phosphatidylglycerophosphate (ditetradecanoyl, n-C14:0) => Phosphatidylglycerol (ditetradecanoyl, n-C14:0) + phosphate  (cytosol)
   Genes: (APPSER13_RS01080 or DRF63_RS01050) or APPSER13_RS02160
   MetaNetX MNXR94243

18. Phosphatidylserine syntase (n-C14:0) (PSSA140), EC 2.7.8.8
   CDP-1,2-ditetradecanoylglycerol + L-serine => CMP + H+ + phosphatidylserine (ditetradecanoyl, n-C14:0)  (cytosol)
   Genes: APPSER13_RS00265
   MetaNetX MNXR69813

19. Phosphatidylserine decarboxylase (n-C14:0) (PSD140), EC 4.1.1.65
   H+ + phosphatidylserine (ditetradecanoyl, n-C14:0) => CO2 + phosphatidylethanolamine (ditetradecanoyl, n-C14:0)  (cytosol)
   Genes: APPSER13_RS07390
   MetaNetX MNXR69802

20. stearoyl-1-acylglycerol-3-phosphate O-acyltransferase (ACOAAGPAT180), EC 2.3.1.51
   1-octadecanoyl-sn-glycerol 3-phosphate + Stearoyl-CoA (n-C18:0CoA) => CoA + 1,2-dioctadecanoyl-sn-glycerol 3-phosphate  (cytosol)
   Genes: WP_005608765.1 or APPSER13_RS07790
   MetaNetX MNXR94334

21. CDP-diacylglycerol synthetase (n-C18:0) (DASYN180), EC 2.7.7.41
   CTP + H+ + 1,2-dioctadecanoyl-sn-glycerol 3-phosphate => CDP-1,2-dioctadecanoylglycerol + Diphosphate  (cytosol)
   Genes: APPSER13_RS02140 or DRF63_RS02210
   MetaNetX MNXR82154

22. Phosphatidylglycerol synthase (n-C18:0) (PGSA180), EC 2.7.8.5
   CDP-1,2-dioctadecanoylglycerol + Glycerol 3-phosphate => CMP + H+ + Phosphatidylglycerophosphate (dioctadecanoyl, n-C18:0)  (cytosol)
   Genes: APPSER13_RS01435 or WP_005619923.1
   MetaNetX MNXR69698

23. phosphatidylglycerol phosphate phosphatase (n-C18:0) (PGPP180), EC 3.1.3.27
   H2O + Phosphatidylglycerophosphate (dioctadecanoyl, n-C18:0) => Phosphatidylglycerol (dioctadecanoyl, n-C18:0) + phosphate  (cytosol)
   Genes: (DRF63_RS01050 or APPSER13_RS01080) or APPSER13_RS02160
   MetaNetX MNXR69686

24. stearoyl-cardiolipin synthase (CLPNS180), EC 2.7.8.-
   2 Phosphatidylglycerol (dioctadecanoyl, n-C18:0) <=> cardiolipin (tetraoctadecanoyl, n-C18:0) + Glycerol  (cytosol)
   MetaNetX MNXR80555

25. anteisoheptadecanoyl-cardiolipin synthase (CLPNSAI17), EC 2.7.8.-
   2 Phosphatidylglycerol (14-methyl-hexadecanoyl, anteiso-C17) <=> cardiolipin (14-methyl-hexadecanoyl, anteiso-C17) + Glycerol  (cytosol)
   MetaNetX MNXR80557

26. isoheptadecanoyl-cardiolipin synthase (CLPNSI17), EC 2.7.8.-
   2 Phosphatidylglycerol (15-methyl-hexadecanoyl, iso-C17) <=> cardiolipin (15-methyl-hexadecanoyl, iso-C17) + Glycerol  (cytosol)
   MetaNetX MNXR80556

27. Phosphatidylserine syntase (n-C18:0) (PSSA180), EC 2.7.8.8
   CDP-1,2-dioctadecanoylglycerol + L-serine => CMP + H+ + phosphatidylserine (dioctadecanoyl, n-C18:0)  (cytosol)
   Genes: APPSER13_RS00265
   MetaNetX MNXR69817

28. Phosphatidylserine decarboxylase (n-C18:0) (PSD180), EC 4.1.1.65
   H+ + phosphatidylserine (dioctadecanoyl, n-C18:0) => CO2 + phosphatidylethanolamine (dioctadecanoyl, n-C18:0)  (cytosol)
   Genes: APPSER13_RS07390
   MetaNetX MNXR69806

29. palmitoyl-1-acylglycerol-3-phosphate O-acyltransferase (ACOAAGPAT160), EC 2.3.1.51
   1-hexadecanoyl-sn-glycerol 3-phosphate + Palmitoyl-CoA (n-C16:0CoA) => CoA + 1,2-dihexadecanoyl-sn-glycerol 3-phosphate  (cytosol)
   Genes: WP_005608765.1 or APPSER13_RS07790
   MetaNetX MNXR94332

30. CDP-diacylglycerol synthetase (n-C16:0) (DASYN160), EC 2.7.7.41
   CTP + H+ + 1,2-dihexadecanoyl-sn-glycerol 3-phosphate => CDP-1,2-dihexadecanoylglycerol + Diphosphate  (cytosol)
   Genes: DRF63_RS02210 or APPSER13_RS02140
   MetaNetX MNXR82153

31. Phosphatidylglycerol synthase (n-C16:0) (PGSA160), EC 2.7.8.5
   CDP-1,2-dihexadecanoylglycerol + Glycerol 3-phosphate => CMP + H+ + Phosphatidylglycerophosphate (dihexadecanoyl, n-C16:0)  (cytosol)
   Genes: APPSER13_RS01435 or WP_005619923.1
   MetaNetX MNXR69695

32. phosphatidylglycerol phosphate phosphatase (n-C16:0) (PGPP160), EC 3.1.3.27
   H2O + Phosphatidylglycerophosphate (dihexadecanoyl, n-C16:0) => Phosphatidylglycerol (dihexadecanoyl, n-C16:0) + phosphate  (cytosol)
   Genes: (APPSER13_RS01080 or DRF63_RS01050) or APPSER13_RS02160
   MetaNetX MNXR69683

33. Phosphatidylserine syntase (n-C16:0) (PSSA160), EC 2.7.8.8
   CDP-1,2-dihexadecanoylglycerol + L-serine => CMP + H+ + phosphatidylserine (dihexadecanoyl, n-C16:0)  (cytosol)
   Genes: APPSER13_RS00265
   MetaNetX MNXR69815

34. Phosphatidylserine decarboxylase (n-C16:0) (PSD160), EC 4.1.1.65
   H+ + phosphatidylserine (dihexadecanoyl, n-C16:0) => CO2 + phosphatidylethanolamine (dihexadecanoyl, n-C16:0)  (cytosol)
   Genes: APPSER13_RS07390
   MetaNetX MNXR69804

35. isotetradecanoyl-1-acylglycerol-3-phosphate O-acyltransferase (ACOAAGPATI14), EC 2.3.1.51
   1-isotetradecanoyl-sn-glycerol 3-phosphate (12-methyl-tridecanoyl, iso-C14) + fa1coa,Iso-C14:0 CoA Isotetradecanoyl-CoA => CoA + H+ + 1,2-diisotetradecanoyl-sn-glycerol 3-phosphate (12-methyl-tridecanoyl, iso-C14)  (cytosol)
   Genes: APPSER13_RS07790 or WP_005608765.1
   MetaNetX MNXR28673

36. isotetradecanoyl-phosphatidate cytidylyltransferase (DASYNI14), EC 2.7.7.41
   CTP + H+ + 1,2-diisotetradecanoyl-sn-glycerol 3-phosphate (12-methyl-tridecanoyl, iso-C14) => CDP-1,2-diisotetradecanoylglycerol (12-methyl-tridecanoyl, iso-C14) + Diphosphate  (cytosol)
   Genes: APPSER13_RS02140 or DRF63_RS02210
   MetaNetX MNXR80503

37. isotetradecanoyl-CDPdiacylglycerolsn-glycerol-3-phosphate 3-phosphatidyltransferase (PGSAI14), EC 2.7.8.5
   CDP-1,2-diisotetradecanoylglycerol (12-methyl-tridecanoyl, iso-C14) + Glycerol 3-phosphate => CMP + H+ + Phosphatidylglycerophosphate (12-methyltridecanoyl, iso-C14)  (cytosol)
   Genes: APPSER13_RS01435 or WP_005619923.1
   MetaNetX MNXR28718

38. isotetradecanoyl-Phosphatidylglycerophosphate phosphohydrolase (PGPPI14), EC 3.1.3.27
   H2O + Phosphatidylglycerophosphate (12-methyltridecanoyl, iso-C14) => Phosphatidylglycerol (12-methyltridecanoyl, iso-C14) + phosphate  (cytosol)
   Genes: (DRF63_RS01050 or APPSER13_RS01080) or APPSER13_RS02160
   MetaNetX MNXR28724

39. isotetradecanoyl-CDPdiacylglycerol-serine O-phosphatidyltransferase (PSSAI14), EC 2.7.8.8
   CDP-1,2-diisotetradecanoylglycerol (12-methyl-tridecanoyl, iso-C14) + L-serine => CMP + H+ + Phosphatidylserine (12-methyl-tridecanoyl, iso-C14)  (cytosol)
   Genes: APPSER13_RS00265
   MetaNetX MNXR28685

40. isotetradecanoyl-phosphatidylserine decarboxylase (PSDI14), EC 4.1.1.65
   H+ + Phosphatidylserine (12-methyl-tridecanoyl, iso-C14) => CO2 + Phosphatidylethanolamine (12-methyl-tridecanoyl, iso-C14)  (cytosol)
   Genes: APPSER13_RS07390
   MetaNetX MNXR28691

41. isotetradecanoyl-glycerol-3-phosphate O-acyltransferase (G3PATI14), EC 2.3.1.15
   Glycerol 3-phosphate + H+ + fa1coa,Iso-C14:0 CoA Isotetradecanoyl-CoA => 1-isotetradecanoyl-sn-glycerol 3-phosphate (12-methyl-tridecanoyl, iso-C14) + CoA  (cytosol)
   Genes: (plsY or APPSER13_RS05830) or (APPSER13_RS07025 and APPSER13_RS07270)
   MetaNetX MNXR28664

42. isopentadecanoyl-1-acylglycerol-3-phosphate O-acyltransferase (ACOAAGPATI15), EC 2.3.1.51
   1-isopentadecanoyl-sn-glycerol 3-phosphate (13-methyl-tetradecanoyl, iso-C15) + fa3coa,Iso-C15:0 CoA Isopentadecanoyl-CoA => CoA + H+ + 1,2-diisopentadecanoyl-sn-glycerol 3-phosphate (13-methyl-tetradecanoyl, iso-C15)  (cytosol)
   Genes: APPSER13_RS07790 or WP_005608765.1
   MetaNetX MNXR28674

43. isopentadecanoyl-phosphatidate cytidylyltransferase (DASYNI15), EC 2.7.7.41
   CTP + H+ + 1,2-diisopentadecanoyl-sn-glycerol 3-phosphate (13-methyl-tetradecanoyl, iso-C15) => CDP-1,2-diisopentadecanoylglycerol (13-methyl-tetradecanoyl, iso-C15) + Diphosphate  (cytosol)
   Genes: DRF63_RS02210 or APPSER13_RS02140
   MetaNetX MNXR80504

44. isopentadecanoyl-CDPdiacylglycerolsn-glycerol-3-phosphate 3-phosphatidyltransferase (PGSAI15), EC 2.7.8.5
   CDP-1,2-diisopentadecanoylglycerol (13-methyl-tetradecanoyl, iso-C15) + Glycerol 3-phosphate => CMP + H+ + Phosphatidylglycerophosphate (13-methyltetradecanoyl, iso-C15)  (cytosol)
   Genes: APPSER13_RS01435 or WP_005619923.1
   MetaNetX MNXR28719

45. isopentadecanoyl-Phosphatidylglycerophosphate phosphohydrolase (PGPPI15), EC 3.1.3.27
   H2O + Phosphatidylglycerophosphate (13-methyltetradecanoyl, iso-C15) => Phosphatidylglycerol (13-methyltetradecanoyl, iso-C15) + phosphate  (cytosol)
   Genes: (APPSER13_RS01080 or DRF63_RS01050) or APPSER13_RS02160
   MetaNetX MNXR28725

46. isopentadecanoyl-CDPdiacylglycerol-serine O-phosphatidyltransferase (PSSAI15), EC 2.7.8.8
   CDP-1,2-diisopentadecanoylglycerol (13-methyl-tetradecanoyl, iso-C15) + L-serine => CMP + H+ + Phosphatidylserine (13-methyl-tetradecanoyl, iso-C15)  (cytosol)
   Genes: APPSER13_RS00265
   MetaNetX MNXR28686

47. isopentadecanoyl-phosphatidylserine decarboxylase (PSDI15), EC 4.1.1.65
   H+ + Phosphatidylserine (13-methyl-tetradecanoyl, iso-C15) => CO2 + Phosphatidylethanolamine (13-methyl-tetradecanoyl, iso-C15)  (cytosol)
   Genes: APPSER13_RS07390
   MetaNetX MNXR28692

48. isopentadecanoyl-glycerol-3-phosphate O-acyltransferase (G3PATI15), EC 2.3.1.15
   Glycerol 3-phosphate + H+ + fa3coa,Iso-C15:0 CoA Isopentadecanoyl-CoA => 1-isopentadecanoyl-sn-glycerol 3-phosphate (13-methyl-tetradecanoyl, iso-C15) + CoA  (cytosol)
   Genes: (APPSER13_RS05830 or plsY) or (APPSER13_RS07025 and APPSER13_RS07270)
   MetaNetX MNXR28665

49. isoheptadecanoyl-1-acylglycerol-3-phosphate O-acyltransferase (ACOAAGPATI17), EC 2.3.1.51
   1-isoheptadecanoyl-sn-glycerol 3-phosphate (15-methyl-hexadecanoyl, iso-C17) + fa11coa, Iso-C17:0 CoA Isoheptadecanoyl-CoA => CoA + 1,2-diisoheptadecanoyl-sn-glycerol 3-phosphate (15-methyl-hexadecanoyl, iso-C17)  (cytosol)
   Genes: WP_005608765.1 or APPSER13_RS07790
   MetaNetX MNXR28672

50. isoheptadecanoyl-phosphatidate cytidylyltransferase (DASYNI17), EC 2.7.7.41
   CTP + H+ + 1,2-diisoheptadecanoyl-sn-glycerol 3-phosphate (15-methyl-hexadecanoyl, iso-C17) => CDP-1,2-diisoheptadecanoylglycerol (15-methyl-hexadecanoyl, iso-C17) + Diphosphate  (cytosol)
   Genes: APPSER13_RS02140 or DRF63_RS02210
   MetaNetX MNXR80501

51. isoheptadecanoyl-CDPdiacylglycerolsn-glycerol-3-phosphate 3-phosphatidyltransferase (PGSAI17), EC 2.7.8.5
   CDP-1,2-diisoheptadecanoylglycerol (15-methyl-hexadecanoyl, iso-C17) + Glycerol 3-phosphate => CMP + H+ + Phosphatidylglycerophosphate (15-methyl-hexadecanoyl, iso-C17)  (cytosol)
   Genes: WP_005619923.1 or APPSER13_RS01435
   MetaNetX MNXR28716

52. isoheptadecanoyl-Phosphatidylglycerophosphate phosphohydrolase (PGPPI17), EC 3.1.3.27
   H2O + Phosphatidylglycerophosphate (15-methyl-hexadecanoyl, iso-C17) => Phosphatidylglycerol (15-methyl-hexadecanoyl, iso-C17) + phosphate  (cytosol)
   Genes: (DRF63_RS01050 or APPSER13_RS01080) or APPSER13_RS02160
   MetaNetX MNXR28722

53. isoheptadecanoyl-CDPdiacylglycerol-serine O-phosphatidyltransferase (PSSAI17), EC 2.7.8.8
   CDP-1,2-diisoheptadecanoylglycerol (15-methyl-hexadecanoyl, iso-C17) + L-serine => CMP + H+ + Phosphatidylserine (15-methyl-hexadecanoyl, iso-C17)  (cytosol)
   Genes: APPSER13_RS00265
   MetaNetX MNXR28683

54. isoheptadecanoyl-phosphatidylserine decarboxylase (PSDI17), EC 4.1.1.65
   H+ + Phosphatidylserine (15-methyl-hexadecanoyl, iso-C17) => CO2 + Phosphatidylethanolamine (15-methyl-hexadecanoyl, iso-C17)  (cytosol)
   Genes: APPSER13_RS07390
   MetaNetX MNXR28689

55. isoheptadecanoyl-glycerol-3-phosphate O-acyltransferase (G3PATI17), EC 2.3.1.15
   Glycerol 3-phosphate + fa11coa, Iso-C17:0 CoA Isoheptadecanoyl-CoA => 1-isoheptadecanoyl-sn-glycerol 3-phosphate (15-methyl-hexadecanoyl, iso-C17) + CoA  (cytosol)
   Genes: (plsY or APPSER13_RS05830) or (APPSER13_RS07025 and APPSER13_RS07270)
   MetaNetX MNXR28662

56. isohexadecanoyl-1-acylglycerol-3-phosphate O-acyltransferase (ACOAAGPATI16), EC 2.3.1.51
   1-isohexadecanoyl-sn-glycerol 3-phosphate (14-methyl-pentadecanoyl, iso-C16) + fa6coa,Iso-C16:0 CoA Isohexadecanoyl-CoA => CoA + H+ + 1,2-diisohexadecanoyl-sn-glycerol 3-phosphate (14-methyl-pentadecanoyl, iso-C16)  (cytosol)
   Genes: APPSER13_RS07790 or WP_005608765.1
   MetaNetX MNXR28676

57. isohexadecanoyl-phosphatidate cytidylyltransferase (DASYNI16), EC 2.7.7.41
   CTP + H+ + 1,2-diisohexadecanoyl-sn-glycerol 3-phosphate (14-methyl-pentadecanoyl, iso-C16) => CDP-1,2-diisohexadecanoylglycerol (14-methyl-pentadecanoyl, iso-C16) + Diphosphate  (cytosol)
   Genes: APPSER13_RS02140 or DRF63_RS02210
   MetaNetX MNXR80506

58. isohexadecanoyl-CDPdiacylglycerolsn-glycerol-3-phosphate 3-phosphatidyltransferase (PGSAI16), EC 2.7.8.5
   CDP-1,2-diisohexadecanoylglycerol (14-methyl-pentadecanoyl, iso-C16) + Glycerol 3-phosphate => CMP + H+ + Phosphatidylglycerophosphate (14-methylpentadecanoyl, iso-C16)  (cytosol)
   Genes: WP_005619923.1 or APPSER13_RS01435
   MetaNetX MNXR28721

59. isohexadecanoyl-Phosphatidylglycerophosphate phosphohydrolase (PGPPI16), EC 3.1.3.27
   H2O + Phosphatidylglycerophosphate (14-methylpentadecanoyl, iso-C16) => Phosphatidylglycerol (14-methylpentadecanoyl, iso-C16) + phosphate  (cytosol)
   Genes: (APPSER13_RS01080 or DRF63_RS01050) or APPSER13_RS02160
   MetaNetX MNXR28727

60. isohexadecanoyl-CDPdiacylglycerol-serine O-phosphatidyltransferase (PSSAI16), EC 2.7.8.8
   CDP-1,2-diisohexadecanoylglycerol (14-methyl-pentadecanoyl, iso-C16) + L-serine => CMP + H+ + Phosphatidylserine (14-methyl-pentadecanoyl, iso-C16)  (cytosol)
   Genes: APPSER13_RS00265
   MetaNetX MNXR28688

61. isohexadecanoyl-phosphatidylserine decarboxylase (PSDI16), EC 4.1.1.65
   H+ + Phosphatidylserine (14-methyl-pentadecanoyl, iso-C16) => CO2 + Phosphatidylethanolamine (14-methyl-pentadecanoyl, iso-C16)  (cytosol)
   Genes: APPSER13_RS07390
   MetaNetX MNXR28694

62. isohexadecanoyl-glycerol-3-phosphate O-acyltransferase (G3PATI16), EC 2.3.1.15
   Glycerol 3-phosphate + H+ + fa6coa,Iso-C16:0 CoA Isohexadecanoyl-CoA => 1-isohexadecanoyl-sn-glycerol 3-phosphate (14-methyl-pentadecanoyl, iso-C16) + CoA  (cytosol)
   Genes: (plsY or APPSER13_RS05830) or (APPSER13_RS07025 and APPSER13_RS07270)
   MetaNetX MNXR28667

63. anteisopentadecanoyl-1-acylglycerol-3-phosphate O-acyltransferase (ACOAAGPATAI15), EC 2.3.1.51
   1-anteisopentadecanoyl-sn-glycerol 3-phosphate (12-methyl-tetradecanoyl, anteiso-C15) + fa4coa,Anteiso-C15:0 CoA Anteisopentadecanoyl-CoA => CoA + H+ + 1,2-dianteisopentadecanoyl-sn-glycerol 3-phosphate (12-methyl-tetradecanoyl, anteiso-C15)  (cytosol)
   Genes: WP_005608765.1 or APPSER13_RS07790
   MetaNetX MNXR28675

64. anteisopentadecanoyl-phosphatidate cytidylyltransferase (DASYNAI15), EC 2.7.7.41
   CTP + H+ + 1,2-dianteisopentadecanoyl-sn-glycerol 3-phosphate (12-methyl-tetradecanoyl, anteiso-C15) => CDP-1,2-dianteisopentadecanoylglycerol (12-methyl-tetradecanoyl, anteiso-C15) + Diphosphate  (cytosol)
   Genes: DRF63_RS02210 or APPSER13_RS02140
   MetaNetX MNXR80505

65. anteisopentadecanoyl-CDPdiacylglycerolsn-glycerol-3-phosphate 3-phosphatidyltransferase (PGSAAI15), EC 2.7.8.5
   CDP-1,2-dianteisopentadecanoylglycerol (12-methyl-tetradecanoyl, anteiso-C15) + Glycerol 3-phosphate => CMP + H+ + Phosphatidylglycerophosphate (12-methyl-tetradecanoyl, anteiso-C15)  (cytosol)
   Genes: WP_005619923.1 or APPSER13_RS01435
   MetaNetX MNXR28720

66. anteisopentadecanoyl-Phosphatidylglycerophosphate phosphohydrolase (PGPPAI15), EC 3.1.3.27
   H2O + Phosphatidylglycerophosphate (12-methyl-tetradecanoyl, anteiso-C15) => Phosphatidylglycerol (12-methyl-tetradecanoyl, anteiso-C15) + phosphate  (cytosol)
   Genes: (APPSER13_RS01080 or DRF63_RS01050) or APPSER13_RS02160
   MetaNetX MNXR28726

67. anteisopentadecanoyl-CDPdiacylglycerol-serine O-phosphatidyltransferase (PSSAAI15), EC 2.7.8.8
   CDP-1,2-dianteisopentadecanoylglycerol (12-methyl-tetradecanoyl, anteiso-C15) + L-serine => CMP + H+ + Phosphatidylserine (12-methyl-tetradecanoyl, anteiso-C15)  (cytosol)
   Genes: APPSER13_RS00265
   MetaNetX MNXR28687

68. anteisopentadecanoyl-phosphatidylserine decarboxylase (PSDAI15), EC 4.1.1.65
   H+ + Phosphatidylserine (12-methyl-tetradecanoyl, anteiso-C15) => CO2 + Phosphatidylethanolamine (12-methyl-tetradecanoyl, anteiso-C15)  (cytosol)
   Genes: APPSER13_RS07390
   MetaNetX MNXR28693